One subsystem of AGORA2 Salmonella enterica subsp enterica serovar Enteritidis str SL909, a genome-scale metabolic model of Salmonella enterica subsp enterica serovar Enteritidis str SL909, version 2.01: 32 reactions and 54 genes.

1. 5-dehydro-D-gluconate reductase, EC 1.1.1.69
   5-Dehydro-D-gluconate + H+ + NADPH <-> D-gluconate + NADP+  (cytosol)
   Genes: (SEEEL909_RS25320 or SEEEL909_RS30630) or (WP_000998685.1 or WP_000125686.1)

2. D-Glucono-1,5-lactone lactonohydrolase, EC 3.1.1.17
   Gluconolactone + H2O <-> D-gluconate + H+  (cytosol)
   Genes: WP_000210984.1

3. Gluconate dehydratase, EC 4.2.1.39
   D-gluconate -> 2-Dehydro-3-deoxy-D-gluconate + H2O  (cytosol)
   Genes: SEEEL909_RS41240 or WP_001273723.1

4. gluconokinase, EC 2.7.1.12
   ATP + D-gluconate -> 6-Phospho-D-gluconate + ADP + H+  (cytosol)
   Genes: (SEEEL909_RS42025 or WP_000108340.1 or SEEEL909_RS25330) or (SEEEL909_RS25330 or WP_000108340.1 or SEEEL909_RS42025)

5. 6-phosphogluconate dehydratase, EC 4.2.1.12
   6-Phospho-D-gluconate -> 2-Dehydro-3-deoxy-D-gluconate 6-phosphate + H2O  (cytosol)
   Genes: 925132.3.382_2.peg

6. 2-dehydro-3-deoxy-phosphogluconate aldolase, EC 4.1.2.14
   2-Dehydro-3-deoxy-D-gluconate 6-phosphate -> Glyceraldehyde 3-phosphate + Pyruvate  (cytosol)

7. Transaldolase, EC 2.2.1.2
   Glyceraldehyde 3-phosphate + Sedoheptulose 7-phosphate <-> D-Erythrose 4-phosphate + D-Fructose 6-phosphate  (cytosol)
   Genes: 925132.3.2005_41.peg or 925132.3.3182_41.peg

8. Sedoheptulose 1,7-bisphosphate D-glyceraldehyde-3-phosphate-lyase, EC 4.1.2.13
   Sedoheptulose 1,7-bisphosphate <-> Dihydroxyacetone phosphate + D-Erythrose 4-phosphate  (cytosol)
   Genes: SEEEL909_RS36025 or SEEEL909_RS28980

9. Transketolase, EC 2.2.1.1
   D-Erythrose 4-phosphate + D-xylulose 5-phosphate(2-) <-> D-Fructose 6-phosphate + Glyceraldehyde 3-phosphate  (cytosol)
   Genes: 925132.3.2524_42.peg or 925132.3.3181_42.peg or 925132.3.671_44.peg or 925132.3.672_43.peg

10. D-xylulose-5-phosphate:thiamin diphosphate glycolaldehydetransferase
   H+ + Thiamine diphosphate + D-xylulose 5-phosphate(2-) <-> alpha,beta-Dihydroxyethyl-ThDP + Glyceraldehyde 3-phosphate  (cytosol)
   Genes: WP_000006777.1

11. Transketolase, EC 2.2.1.1
   alpha-D-Ribose 5-phosphate + D-xylulose 5-phosphate(2-) <-> Glyceraldehyde 3-phosphate + Sedoheptulose 7-phosphate  (cytosol)
   Genes: 925132.3.2524_42.peg or 925132.3.3181_42.peg or 925132.3.671_44.peg or 925132.3.672_43.peg

12. ATPSedoheptulose 7-phosphate 1-phosphotransferase, EC 2.7.1.11
   ATP + Sedoheptulose 7-phosphate -> ADP + H+ + Sedoheptulose 1,7-bisphosphate  (cytosol)
   Genes: SEEEL909_RS42680

13. Phosphogluconate Dehydrogenase, EC 1.1.1.351, 1.1.1.44
   6-Phospho-D-gluconate + NADP+ -> CO2 + NADPH + D-ribulose 5-phosphate(2-)  (cytosol)
   Genes: 925132.3.1079_18.peg

14. Ribulose 5-Phosphate 3-Epimerase, EC 5.1.3.1
   D-ribulose 5-phosphate(2-) <-> D-xylulose 5-phosphate(2-)  (cytosol)
   Genes: (WP_000816284.1 or SEEEL909_RS42595 or SEEEL909_RS42310) or (SEEEL909_RS29200 or WP_001523512.1)

15. Ribose-5-Phosphate Isomerase, EC 5.3.1.6
   alpha-D-Ribose 5-phosphate <-> D-ribulose 5-phosphate(2-)  (cytosol)

16. Deoxyribokinase, EC 2.7.1.15
   ATP + 2-deoxy-D-ribose -> 2-deoxy-D-ribose 5-phosphate(2-) + ADP + H+  (cytosol)
   Genes: WP_001520529.1 or SEEEL909_RS39665 or SEEEL909_RS46370 or WP_000844728.1 or WP_000350272.1

17. Deoxyribose-Phosphate Aldolase, EC 4.1.2.4
   2-deoxy-D-ribose 5-phosphate(2-) -> Acetaldehyde + Glyceraldehyde 3-phosphate  (cytosol)

18. 2-Deoxy-D-Ribose 1-Phosphate 1, 5-Phosphomutase Ec:5.4.2.7
   2-Deoxy-D-ribose 1-phosphate <-> 2-deoxy-D-ribose 5-phosphate(2-)  (cytosol)
   Genes: (SEEEL909_RS33420 or WP_000816454.1) or SEEEL909_RS40740

19. glucose 6-phosphate dehydrogenase
   D-Glucose 6-phosphate + NADP+ -> 6-phospho-D-glucono-1,5-lactone + H+ + NADPH  (cytosol)
   Genes: SEEEL909_RS26075 or (WP_000240837.1 or WP_000301711.1)

20. 6-Phosphogluconolactonase, EC 3.1.1.31
   6-phospho-D-glucono-1,5-lactone + H2O -> 6-Phospho-D-gluconate + H+  (cytosol)
   Genes: 925132.3.782_32.peg

21. Glucose dehydrogenase (ubiquinone-8 as acceptor), periplasmatic
   D-glucose [periplasm] + H2O [periplasm] + Ubiquinone-8 [cytosol] -> D-gluconate [periplasm] + H+ [periplasm] + Ubiquinol-8 [cytosol]

22. beta-D-Glucose:quinone 1-oxoreductase (menaquinone)
   beta D-glucose + Menaquinone 8 <-> Gluconolactone + Menaquinol 8  (cytosol)
   Genes: 925132.3.253_17.peg or 925132.3.870_17.peg

23. beta-D-Glucose:quinone 1-oxoreductase (ubiquinone), irreversible
   beta D-glucose + Ubiquinone-8 -> Gluconolactone + Ubiquinol-8  (cytosol)
   Genes: 925132.3.253_17.peg or 925132.3.870_17.peg

24. ATP:Sedoheptulose 1-Phosphotransferase, EC 2.7.1.3
   Sedoheptulose + ATP <-> Sedoheptulose 1-phosphate + ADP + H+  (cytosol)
   Genes: SEEEL909_RS27840

25. L-idonate 5-dehydrogenase, EC 1.1.1.264
   5-Dehydro-D-gluconate + H+ + NADH <-> L-Idonate + NAD+  (cytosol)
   Genes: (WP_001131635.1 or SEEEL909_RS25325 or SEEEL909_RS30620 or WP_000453347.1) or (WP_001131635.1 or WP_000453347.1 or SEEEL909_RS25325 or SEEEL909_RS30620)

26. L-indonate 5-dehydrogenase (NADP), EC 1.1.1.264
   5-Dehydro-D-gluconate + H+ + NADPH -> L-Idonate + NADP+  (cytosol)
   Genes: (SEEEL909_RS25325 or SEEEL909_RS30620 or WP_000453347.1 or WP_001131635.1) or (WP_001131635.1 or WP_000453347.1 or SEEEL909_RS30620 or SEEEL909_RS25325)

27. Phosphopentomutase, EC 5.4.2.-, 5.4.2.2, 5.4.2.7
   alpha-D-Ribose 1-phosphate <-> alpha-D-Ribose 5-phosphate  (cytosol)
   Genes: (WP_000816454.1 or SEEEL909_RS33420) or SEEEL909_RS40740

28. Phosphoribosylpyrophosphate Synthetase, EC 2.7.6.1
   ATP + alpha-D-Ribose 5-phosphate <-> AMP + H+ + 5-Phospho-alpha-D-ribose 1-diphosphate  (cytosol)
   Genes: (WP_001518537.1 or SEEEL909_RS26700) or WP_000226831.1

29. Ribokinase, EC 2.7.1.15
   ATP + D-ribose -> ADP + H+ + alpha-D-Ribose 5-phosphate  (cytosol)
   Genes: WP_001520529.1 or SEEEL909_RS46370 or SEEEL909_RS39665 or WP_000844728.1 or WP_000350272.1

30. D-Ribulokinase, EC 2.7.1.47
   ATP + D-ribulose -> ADP + H+ + D-ribulose 5-phosphate(2-)  (cytosol)
   Genes: (SEEEL909_RS37490 or WP_000951810.1) or (SEEEL909_RS28950 or WP_001182156.1)

31. L-ribulokinase (L-ribulose), EC 2.7.1.16
   ATP + L-Ribulose -> ADP + H+ + L-Ribulose 5-phosphate  (cytosol)
   Genes: WP_000951810.1 or SEEEL909_RS37490

32. Xylulokinase, EC 2.7.1.17
   ATP + D-xylulose -> ADP + H+ + D-xylulose 5-phosphate(2-)  (cytosol)
   Genes: SEEEL909_RS41425

Subsystem: Pentose phosphate pathway